Tryptophan metabolism in Lacticaseibacillus rhamnosus R0011
Subsystem of Lactobacillus rhamnosus R0011 (Tjmoutinho/Lactobacillus), a genome-scale metabolic model of Lacticaseibacillus rhamnosus R0011. It holds 4 reactions and 3 genes.
The model file names no subsystems; reactions are grouped by the subsystem or pathway that their identifiers have in BiGG, VMH, KEGG or MetaCyc, so a group may be only a fragment of its pathway.

reaction | equation | compartment | EC | gene rule | PMID
rxn03366 | H2O + NADP + 5-(2'-Formylethyl)-4,6-dihydroxypicolinate ⇌ NADPH + 2 H+ + 5-(2'-Carboxyethyl)-4,6-dihydroxypicolinate | cytosol | 1.2.1.- | 880592_._5_._peg_._1485 | -
rxn03365 | H2O + NAD + 5-(2'-Formylethyl)-4,6-dihydroxypicolinate ⇌ NADH + 2 H+ + 5-(2'-Carboxyethyl)-4,6-dihydroxypicolinate | cytosol | 1.2.1.- | 880592_._5_._peg_._1485 | -
2-oxoadipate dehydrogenase complex | NAD + CoA + H+ + 2-Oxoadipate ⇌ NADH + CO2 + Glutaryl-CoA | cytosol | 1.2.4.2, 1.8.1.4, 2.3.1.61 | 880592_._5_._peg_._1872 | -
Indole-3-acetamide amidohydrolase | H2O + Indole-3-acetamide → NH3 + Indoleacetate | cytosol | 3.5.1.4 | 880592_._5_._peg_._1368 | -

Genes: 880592_._5_._peg_._1485, 880592_._5_._peg_._1872, 880592_._5_._peg_._1368